Cardiolipin Biosynthesis CL(10:0/15:1(9Z)/16:1(11Z)/25:1(11Z)) (SMP0004278, PW005076)

Organism: Saccharomyces cerevisiae
Category: Metabolite Pathway / Metabolic

Description:
The biosynthesis of cardiolipin (CL) begins in the endoplasmic reticulum. Glycerone phosphate interacts with an NADPH resulting in the release of NADP and glycerol 3-phosphate. Glycerol 3-phosphate reacts with glycerol-3-phosphate O-acyltransferase resulting in the release of 1-acyl-sn-glycerol 3-phosphate (lysophosphatidic acid or LysoPA). The resulting compound reacts with an acyl-CoA via lysophosphatidate acyltransferase, resulting in the release of a phosphatidic acid (PA or 1,2-diacyl-sn-glycerol 3-phosphate). Phosphatidic acid is transported to the mitochondrial outer membrane. Once in, it gets transported into the mitochondrial inner membrane. The phosphatidic acid reacts with cytidine triphosphate through a phosphatidate cytidyltransferase resulting in the release of a CDP-diacylglycerol (CDP-DG). The resulting compound reacts with a glycerol 3-phosphate through a CDP-diacylglycerol-glycerol-3-phosphate 3-phosphatidyltransferase resulting in the release of cytidine monophosphate and phosphatidylglycerophosphate (PGP). PGP reacts with phosphatidylglycerophosphatase GEP4 resulting in the release of phosphatidylglycerol (PG). PG reacts with a CDP-DG through a cardiolipin synthase resulting in the release of CL and cytidine monophosphate. Cardiolipin remodelling begins with the removal of an acyl chain to form 1-monolysocardiolipin (1-MLCL) via the lipase Cld1p. This is followed by the enzyme Taz1p transferring an acyl chain from a phospholipid (e.g. phosphatidylcholine) to reform cardiolipin.

Reactions and transport:
1. Hydrogen Ion + Glycerone phosphate + NADPH => NADP + Glycerol 3-phosphate
2. (2E)-Hexadecenoyl-CoA + Glycerol 3-phosphate => Coenzyme A + 1-palmitoylglycerol 3-phosphate; enzyme: Glycerol-3-phosphate O-acyltransferase (GPT2, SCT1)
3. Palmityl-CoA + 1-palmitoylglycerol 3-phosphate => Coenzyme A + PA(10:0/15:1(9Z)); enzyme: oleoyl-CoA: lysophosphatidate acyltransferase (LOA1, ALE1, TGL4, SLC1, TGL5)
4. Transport: PA(10:0/15:1(9Z)) [Endoplasmic Reticulum] => PA(10:0/15:1(9Z)) [Mitochondrial Outer Membrane]; transporter: ERMES COMPLEX (MMM1, MDM12, MDM10, MDM34)
5. Transport: PA(10:0/15:1(9Z)) [Mitochondrial Outer Membrane] => PA(10:0/15:1(9Z)) [Inner Membrane]; transporter: Ups1/Mdm35p heterodimer (UPS1, MDM35)
6. Cytidine triphosphate + PA(10:0/15:1(9Z)) + Hydrogen Ion => Pyrophosphate + CDP-DG(10:0/15:1(9Z)); enzyme: Phosphatidate cytidylyltransferase (CDS1, TAM41); EC 2.7.7.41
7. Glycerol 3-phosphate + CDP-DG(10:0/15:1(9Z)) => Cytidine monophosphate + PGP(16:0/16:0) + Hydrogen Ion; enzyme: CDP-diacylglycerol--glycerol-3-phosphate 3-phosphatidyltransferase (PGS1); EC 2.7.8.5
8. Water + PGP(16:0/16:0) => PG(16:0/16:0) + Phosphate; enzyme: Phosphatidylglycerophosphatase GEP4, mitochondrial (GEP4); EC 3.1.3.27
9. PG(16:0/16:0) + CDP-DG(16:1(11Z)/25:1(11Z)) => Cytidine monophosphate + Hydrogen Ion + CL(10:0/15:1(9Z)/16:1(11Z)/25:1(11Z)); enzyme: Cardiolipin synthase (CMP-forming) (CRD1); EC 2.7.8.41
10. CL(10:0/15:1(9Z)/16:1(11Z)/25:1(11Z)) => CL(10:0/15:1(9Z)/16:1(11Z)/25:1(11Z)) (the change is not specified)
11. CL(10:0/15:1(9Z)/16:1(11Z)/25:1(11Z)) => 1-MLCL(0:0/16:0/16:0/16:0); enzyme: lipase Cldp1 (CENPK1137D_3078)
12. 1-MLCL(0:0/16:0/16:0/16:0) => 2-MLCL(16:0/16:0/16:0/0:0)
13. 2-MLCL(16:0/16:0/16:0/0:0) => 2-MLCL(16:0/16:0/16:0/0:0) (the change is not specified)
14. 2-MLCL(16:0/16:0/16:0/0:0) => CL(10:0/15:1(9Z)/16:1(11Z)/25:1(11Z)); enzyme: transacylase Taz1p (CENPK1137D_1833)

Proteins:
Glycerol-3-phosphate O-acyltransferase 2 (GPT2, P36148); Glycerol-3-phosphate O-acyltransferase 1 (SCT1, P32784); acyl-CoA:lyso-phospholipid acyltransferase (ALE1, Q08548); Probable 1-acyl-sn-glycerol-3-phosphate acyltransferase (SLC1, P33333); Lipase 4 (TGL4, P36165); Lysophosphatidic acid:oleoyl-CoA acyltransferase 1 (LOA1, Q06508); Lipase 5 (TGL5, Q12043); CDP-diacylglycerol--glycerol-3-phosphate 3-phosphatidyltransferase (PGS1, P25578); Phosphatidate cytidylyltransferase, mitochondrial (TAM41, P53230); Phosphatidylglycerophosphatase GEP4, mitochondrial (GEP4, P38812); Protein UPS1, mitochondrial (UPS1, Q05776); Mitochondrial distribution and morphology protein 34 (MDM34, P53083); Phosphatidate cytidylyltransferase (CDS1, P38221); Mitochondrial distribution and morphology protein 35 (MDM35, O60200); Maintenance of mitochondrial morphology protein 1 (MMM1, P41800); Mitochondrial distribution and morphology protein 10 (MDM10, P18409); Mitochondrial distribution and morphology protein 12 (MDM12, Q92328); Cardiolipin synthase (CMP-forming) (CRD1, Q07560); lipase Cldp1 (CENPK1137D_3078, N1P9W4); transacylase Taz1p (CENPK1137D_1833, N1NWI7)

Metabolites:
(2E)-Hexadecenoyl-CoA; 1-MLCL(0:0/16:0/16:0/16:0); 1-palmitoylglycerol 3-phosphate; 2-MLCL(16:0/16:0/16:0/0:0); CDP-DG(10:0/15:1(9Z)); CDP-DG(16:1(11Z)/25:1(11Z)); CL(10:0/15:1(9Z)/16:1(11Z)/25:1(11Z)); Coenzyme A; Cytidine monophosphate; Cytidine triphosphate; Glycerol 3-phosphate; Glycerone phosphate; Hydrogen Ion; NADP; NADPH; PA(10:0/15:1(9Z)); PG(16:0/16:0); PGP(16:0/16:0); Palmityl-CoA; Phosphate; Pyrophosphate; Water

References:
PMID 8196651, PMID 7961476, PMID 15210723, PMID 7476212, PMID 8789261, PMID 9169874, PMID 11544256, PMID 8196765, PMID 24374639, PMID 7608137, PMID 1332308, PMID 8972579, PMID 8203164